iLca12A_640 (Fxe/biomodels): Glycerolipid and Glycerophospholipid Metabolism in Bacteria
Organism: an organism or community that the file does not name
67 reactions and 7 genes.

- ATP + 1,2-Diacyl-sn-glycerol didodecanoyl ⇌ ADP + 1,2-didodecanoyl-sn-glycerol 3-phosphate in the cytoplasm. diacylglycerol kinase (n-C12:0) (EC 2.7.1.107), encoded by peg904.
- CTP + 1,2-didodecanoyl-sn-glycerol 3-phosphate ⇌ PPi + CDP-1,2-didodecanoylglycerol in the cytoplasm. CDP-diacylglycerol synthetase (n-C12:0) (EC 2.7.7.41), encoded by peg2287.
- Glycerol-3-phosphate + CDP-1,2-didodecanoylglycerol ⇌ CMP + Phosphatidylglycerophosphate didodecanoyl in the cytoplasm. Phosphatidylglycerol synthase (n-C12:0) (EC 2.7.8.5), encoded by peg2342.
- ATP + 1,2-Diacyl-sn-glycerol ditetradecanoyl ⇌ ADP + 1,2-ditetradecanoyl-sn-glycerol 3-phosphate in the cytoplasm. diacylglycerol kinase (n-C14:0) (EC 2.7.1.107), encoded by peg904.
- CTP + 1,2-ditetradecanoyl-sn-glycerol 3-phosphate ⇌ PPi + CDP-1,2-ditetradecanoylglycerol in the cytoplasm. CDP-diacylglycerol synthetase (n-C14:0) (EC 2.7.7.41), encoded by peg2287.
- Glycerol-3-phosphate + CDP-1,2-ditetradecanoylglycerol ⇌ CMP + Phosphatidylglycerophosphate ditetradecanoyl in the cytoplasm. Phosphatidylglycerol synthase (n-C14:0) (EC 2.7.8.5), encoded by peg2342.
- ATP + 1,2-Diacyl-sn-glycerol ditetradec-7-enoyl ⇌ ADP + 1,2-ditetradec-7-enoyl-sn-glycerol 3-phosphate in the cytoplasm. diacylglycerol kinase (n-C14:1) (EC 2.7.1.107), encoded by peg904.
- CTP + 1,2-ditetradec-7-enoyl-sn-glycerol 3-phosphate ⇌ PPi + CDP-1,2-ditetradec-7-enoylglycerol in the cytoplasm. CDP-diacylglycerol synthetase (n-C14:1) (EC 2.7.7.41), encoded by peg2287.
- Glycerol-3-phosphate + CDP-1,2-ditetradec-7-enoylglycerol ⇌ CMP + Phosphatidylglycerophosphate ditetradec-7-enoyl in the cytoplasm. Phosphatidylglycerol synthase (n-C14:1) (EC 2.7.8.5), encoded by peg2342.
- ATP + 1,2-Diacyl-sn-glycerol dihexadecanoyl ⇌ ADP + 1,2-dihexadecanoyl-sn-glycerol 3-phosphate in the cytoplasm. diacylglycerol kinase (n-C16:0) (EC 2.7.1.107), encoded by peg904.
- CTP + 1,2-dihexadecanoyl-sn-glycerol 3-phosphate ⇌ PPi + CDP-1,2-dihexadecanoylglycerol in the cytoplasm. CDP-diacylglycerol synthetase (n-C16:0) (EC 2.7.7.41), encoded by peg2287.
- Glycerol-3-phosphate + CDP-1,2-dihexadecanoylglycerol ⇌ CMP + Phosphatidylglycerophosphate dihexadecanoyl in the cytoplasm. Phosphatidylglycerol synthase (n-C16:0) (EC 2.7.8.5), encoded by peg2342.
- ATP + 1,2-Diacyl-sn-glycerol dihexadec-9-enoyl ⇌ ADP + 1,2-dihexadec-9-enoyl-sn-glycerol 3-phosphate in the cytoplasm. diacylglycerol kinase (n-C16:1) (EC 2.7.1.107), encoded by peg904.
- CTP + 1,2-dihexadec-9-enoyl-sn-glycerol 3-phosphate ⇌ PPi + CDP-1,2-dihexadec-9-enoylglycerol in the cytoplasm. CDP-diacylglycerol synthetase (n-C16:1) (EC 2.7.7.41), encoded by peg2287.
- Glycerol-3-phosphate + CDP-1,2-dihexadec-9-enoylglycerol ⇌ CMP + Phosphatidylglycerophosphate dihexadec-9-enoyl in the cytoplasm. Phosphatidylglycerol synthase (n-C16:1) (EC 2.7.8.5), encoded by peg2342.
- ATP + 1,2-Diacyl-sn-glycerol dioctadecanoyl ⇌ ADP + 1,2-dioctadecanoyl-sn-glycerol 3-phosphate in the cytoplasm. diacylglycerol kinase (n-C18:0) (EC 2.7.1.107), encoded by peg904.
- CTP + 1,2-dioctadecanoyl-sn-glycerol 3-phosphate ⇌ PPi + CDP-1,2-dioctadecanoylglycerol in the cytoplasm. CDP-diacylglycerol synthetase (n-C18:0) (EC 2.7.7.41), encoded by peg2287.
- Glycerol-3-phosphate + CDP-1,2-dioctadecanoylglycerol ⇌ CMP + Phosphatidylglycerophosphate dioctadecanoyl in the cytoplasm. Phosphatidylglycerol synthase (n-C18:0) (EC 2.7.8.5), encoded by peg2342.
- H2O + Phosphatidylglycerophosphate dioctadecanoyl → Phosphate + H+ + Phosphatidylglycerol dioctadecanoyl in the cytoplasm. phosphatidylglycerol phosphate phosphatase (n-C18:0) (EC 3.1.3.27), no gene assigned.
- 2 Phosphatidylglycerol dioctadecanoyl ⇌ Glycerol + Stearoylcardiolipin (B. subtilis) in the cytoplasm. stearoyl-cardiolipin synthase, encoded by (peg1752) or (peg1548).
- 2 Phosphatidylglycerol dihexadecanoyl ⇌ Glycerol + Palmitoylcardiolipin (B. subtilis) in the cytoplasm. palmitoyl-cardiolipin synthase, encoded by (peg1752) or (peg1548).
- 2 Phosphatidylglycerol ditetradecanoyl ⇌ Glycerol + Myristoylcardiolipin (B. subtilis) in the cytoplasm. myristoyl-cardiolipin synthase, encoded by (peg1752) or (peg1548).
- 2 Diisoheptadecanoylphosphatidylglycerol ⇌ Glycerol + Isoheptadecanoylcardiolipin (B. subtilis) in the cytoplasm. isoheptadecanoyl-cardiolipin synthase, encoded by (peg1752) or (peg1548).
- 2 Dianteisoheptadecanoylphosphatidylglycerol ⇌ Glycerol + Anteisoheptadecanoylcardiolipin (B. subtilis) in the cytoplasm. anteisoheptadecanoyl-cardiolipin synthase, encoded by (peg1752) or (peg1548).
- 2 Diisotetradecanoylphosphatidylglycerol ⇌ Glycerol + Isotetradecanoylcardiolipin (B. subtilis) in the cytoplasm. isotetradecanoyl-cardiolipin synthase, encoded by (peg1752) or (peg1548).
- 2 Diisopentadecanoylphosphatidylglycerol ⇌ Glycerol + Isopentadecanoylcardiolipin (B. subtilis) in the cytoplasm. isopentadecanoyl-cardiolipin synthase, encoded by (peg1752) or (peg1548).
- 2 Dianteisopentadecanoylphosphatidylglycerol ⇌ Glycerol + Anteisopentadecanoylcardiolipin (B. subtilis) in the cytoplasm. anteisopentadecanoyl-cardiolipin synthase, encoded by (peg1752) or (peg1548).
- 2 Diisohexadecanoylphosphatidylglycerol ⇌ Glycerol + Isohexadecanoylcardiolipin (B. subtilis) in the cytoplasm. isohexadecanoyl-cardiolipin synthase, encoded by (peg1752) or (peg1548).
- ATP + 1,2-Diacyl-sn-glycerol dioctadec-11-enoyl ⇌ ADP + 1,2-dioctadec-11-enoyl-sn-glycerol 3-phosphate in the cytoplasm. diacylglycerol kinase (n-C18:1) (EC 2.7.1.107), encoded by peg904.
- CTP + 1,2-dioctadec-11-enoyl-sn-glycerol 3-phosphate ⇌ PPi + CDP-1,2-dioctadec-11-enoylglycerol in the cytoplasm. CDP-diacylglycerol synthetase (n-C18:1) (EC 2.7.7.41), encoded by peg2287.
- Glycerol-3-phosphate + CDP-1,2-dioctadec-11-enoylglycerol ⇌ CMP + Phosphatidylglycerophosphate dioctadec-11-enoyl in the cytoplasm. Phosphatidylglycerol synthase (n-C18:1) (EC 2.7.8.5), encoded by peg2342.
- Glycerol-3-phosphate + Dodecanoyl-ACP → ACP + 1-dodecanoyl-sn-glycerol 3-phosphate in the cytoplasm. glycerol-3-phosphate acyltransferase (C12:0) (EC 2.3.1.15), encoded by peg1346 and peg1692.
- Glycerol-3-phosphate + Myristoyl-ACP → ACP + 1-tetradecanoyl-sn-glycerol 3-phosphate in the cytoplasm. glycerol-3-phosphate acyltransferase (C14:0) (EC 2.3.1.15), encoded by peg1346 and peg1692.
- Glycerol-3-phosphate + Tetradecenoyl-ACP → ACP + 1-tetradec-7-enoyl-sn-glycerol 3-phosphate in the cytoplasm. glycerol-3-phosphate acyltransferase (C14:1) (EC 2.3.1.15), encoded by peg1346 and peg1692.
- Glycerol-3-phosphate + Palmitoyl-ACP → ACP + 1-hexadecanoyl-sn-glycerol 3-phosphate in the cytoplasm. glycerol-3-phosphate acyltransferase (C16:0) (EC 2.3.1.15), encoded by peg1346 and peg1692.
- Glycerol-3-phosphate + Hexadecenoyl-ACP → ACP + 1-hexadec-9-enoyl-sn-glycerol 3-phosphate in the cytoplasm. glycerol-3-phosphate acyltransferase (C16:1) (EC 2.3.1.15), encoded by peg1346 and peg1692.
- Glycerol-3-phosphate + Octadecanoyl-ACP → ACP + 1-octadecanoyl-sn-glycerol 3-phosphate in the cytoplasm. glycerol-3-phosphate acyltransferase (C18:0) (EC 2.3.1.15), encoded by peg1346 and peg1692.
- Glycerol-3-phosphate + Octadecenoyl-ACP → ACP + 1-octadec-11-enoyl-sn-glycerol 3-phosphate in the cytoplasm. glycerol-3-phosphate acyltransferase (C18:1) (EC 2.3.1.15), encoded by peg1346 and peg1692.
- Glycerol-3-phosphate + Palmitoyl-CoA → CoA + 1-hexadecanoyl-sn-glycerol 3-phosphate in the cytoplasm. palmitoyl-glycerol-3-phosphate O-acyltransferase (EC 2.3.1.15), encoded by peg1346 and peg1692.
- Glycerol-3-phosphate + Myristoyl-CoA → CoA + 1-tetradecanoyl-sn-glycerol 3-phosphate in the cytoplasm. myristoyl-glycerol-3-phosphate O-acyltransferase (EC 2.3.1.15), encoded by peg1346 and peg1692.
- Glycerol-3-phosphate + strcoa → CoA + 1-octadecanoyl-sn-glycerol 3-phosphate in the cytoplasm. stearoyl-glycerol-3-phosphate O-acyltransferase (EC 2.3.1.15), encoded by peg1346 and peg1692.
- Glycerol-3-phosphate + fa11coa → CoA + 1-isoheptadecanoyl-sn-glycerol 3-phosphate in the cytoplasm. isoheptadecanoyl-glycerol-3-phosphate O-acyltransferase (EC 2.3.1.15), encoded by peg1346 and peg1692.
- Glycerol-3-phosphate + fa12coa → CoA + 1-anteisoheptadecanoyl-sn-glycerol 3-phosphate in the cytoplasm. anteisoheptadecanoyl-glycerol-3-phosphate O-acyltransferase (EC 2.3.1.15), encoded by peg1346 and peg1692.
- Glycerol-3-phosphate + fa1coa → CoA + 1-isotetradecanoyl-sn-glycerol 3-phosphate in the cytoplasm. isotetradecanoyl-glycerol-3-phosphate O-acyltransferase (EC 2.3.1.15), encoded by peg1346 and peg1692.
- Glycerol-3-phosphate + fa3coa → CoA + 1-isopentadecanoyl-sn-glycerol 3-phosphate in the cytoplasm. isopentadecanoyl-glycerol-3-phosphate O-acyltransferase (EC 2.3.1.15), encoded by peg1346 and peg1692.
- Glycerol-3-phosphate + fa4coa → CoA + 1-anteisopentadecanoyl-sn-glycerol 3-phosphate in the cytoplasm. anteisopentadecanoyl-glycerol-3-phosphate O-acyltransferase (EC 2.3.1.15), encoded by peg1346 and peg1692.
- Glycerol-3-phosphate + fa6coa → CoA + 1-isohexadecanoyl-sn-glycerol 3-phosphate in the cytoplasm. isohexadecanoyl-glycerol-3-phosphate O-acyltransferase (EC 2.3.1.15), encoded by peg1346 and peg1692.
- ATP + 1,2-Diisoheptadecanoyl-sn-glycerol ⇌ ADP + 1,2-diisoheptadecanoyl-sn-glycerol 3-phosphate in the cytoplasm. isoheptadecanoyl-Diacylglycerol kinase (EC 2.7.1.107), encoded by peg904.
- CTP + 1,2-diisoheptadecanoyl-sn-glycerol 3-phosphate ⇌ PPi + CDP-1,2-diisoheptadecanoylglycerol in the cytoplasm. isoheptadecanoyl-phosphatidate cytidylyltransferase (EC 2.7.7.41), encoded by peg2287.
- Glycerol-3-phosphate + CDP-1,2-diisoheptadecanoylglycerol ⇌ CMP + Diisoheptadecanoylphosphatidylglycerophosphate in the cytoplasm. isoheptadecanoyl-CDPdiacylglycerol:sn-glycerol-3-phosphate 3-phosphatidyltransferase (EC 2.7.8.5), encoded by peg2342.
- H2O + Diisoheptadecanoylphosphatidylglycerophosphate → Phosphate + H+ + Diisoheptadecanoylphosphatidylglycerol in the cytoplasm. isoheptadecanoyl-Phosphatidylglycerophosphate phosphohydrolase (EC 3.1.3.27), no gene assigned.
- ATP + 1,2-Dianteisoheptadecanoyl-sn-glycerol ⇌ ADP + 1,2-dianteisoheptadecanoyl-sn-glycerol 3-phosphate in the cytoplasm. anteisoheptadecanoyl-Diacylglycerol kinase (EC 2.7.1.107), encoded by peg904.
- CTP + 1,2-dianteisoheptadecanoyl-sn-glycerol 3-phosphate ⇌ PPi + CDP-1,2-dianteisoheptadecanoylglycerol in the cytoplasm. anteisoheptadecanoyl-phosphatidate cytidylyltransferase (EC 2.7.7.41), encoded by peg2287.
- Glycerol-3-phosphate + CDP-1,2-dianteisoheptadecanoylglycerol ⇌ CMP + Dianteisoheptadecanoylphosphatidylglycerophosphate in the cytoplasm. anteisoheptadecanoyl-CDPdiacylglycerol:sn-glycerol-3-phosphate 3-phosphatidyltransferase (EC 2.7.8.5), encoded by peg2342.
- H2O + Dianteisoheptadecanoylphosphatidylglycerophosphate → Phosphate + H+ + Dianteisoheptadecanoylphosphatidylglycerol in the cytoplasm. anteisoheptadecanoyl-Phosphatidylglycerophosphate phosphohydrolase (EC 3.1.3.27), no gene assigned.
- ATP + 1,2-Diisotetradecanoyl-sn-glycerol ⇌ ADP + 1,2-diisotetradecanoyl-sn-glycerol 3-phosphate in the cytoplasm. isotetradecanoyl-Diacylglycerol kinase (EC 2.7.1.107), encoded by peg904.
- CTP + 1,2-diisotetradecanoyl-sn-glycerol 3-phosphate ⇌ PPi + CDP-1,2-diisotetradecanoylglycerol in the cytoplasm. isotetradecanoyl-phosphatidate cytidylyltransferase (EC 2.7.7.41), encoded by peg2287.
- Glycerol-3-phosphate + CDP-1,2-diisotetradecanoylglycerol ⇌ CMP + Diisotetradecanoylphosphatidylglycerophosphate in the cytoplasm. isotetradecanoyl-CDPdiacylglycerol:sn-glycerol-3-phosphate 3-phosphatidyltransferase (EC 2.7.8.5), encoded by peg2342.
- ATP + 1,2-Diisopentadecanoyl-sn-glycerol ⇌ ADP + 1,2-diisopentadecanoyl-sn-glycerol 3-phosphate in the cytoplasm. isopentadecanoyl-Diacylglycerol kinase (EC 2.7.1.107), encoded by peg904.
- CTP + 1,2-diisopentadecanoyl-sn-glycerol 3-phosphate ⇌ PPi + CDP-1,2-diisopentadecanoylglycerol in the cytoplasm. isopentadecanoyl-phosphatidate cytidylyltransferase (EC 2.7.7.41), encoded by peg2287.
- Glycerol-3-phosphate + CDP-1,2-diisopentadecanoylglycerol ⇌ CMP + Diisopentadecanoylphosphatidylglycerophosphate in the cytoplasm. isopentadecanoyl-CDPdiacylglycerol:sn-glycerol-3-phosphate 3-phosphatidyltransferase (EC 2.7.8.5), encoded by peg2342.
- ATP + 1,2-Dianteisopentadecanoyl-sn-glycerol ⇌ ADP + 1,2-dianteisopentadecanoyl-sn-glycerol 3-phosphate in the cytoplasm. anteisopentadecanoyl-Diacylglycerol kinase (EC 2.7.1.107), encoded by peg904.
- CTP + 1,2-dianteisopentadecanoyl-sn-glycerol 3-phosphate ⇌ PPi + CDP-1,2-dianteisopentadecanoylglycerol in the cytoplasm. anteisopentadecanoyl-phosphatidate cytidylyltransferase (EC 2.7.7.41), encoded by peg2287.
- Glycerol-3-phosphate + CDP-1,2-dianteisopentadecanoylglycerol ⇌ CMP + Dianteisopentadecanoylphosphatidylglycerophosphate in the cytoplasm. anteisopentadecanoyl-CDPdiacylglycerol:sn-glycerol-3-phosphate 3-phosphatidyltransferase (EC 2.7.8.5), encoded by peg2342.
- ATP + 1,2-Diisohexadecanoyl-sn-glycerol ⇌ ADP + 1,2-diisohexadecanoyl-sn-glycerol 3-phosphate in the cytoplasm. isohexadecanoyl-Diacylglycerol kinase (EC 2.7.1.107), encoded by peg904.
- CTP + 1,2-diisohexadecanoyl-sn-glycerol 3-phosphate ⇌ PPi + CDP-1,2-diisohexadecanoylglycerol in the cytoplasm. isohexadecanoyl-phosphatidate cytidylyltransferase (EC 2.7.7.41), encoded by peg2287.
- Glycerol-3-phosphate + CDP-1,2-diisohexadecanoylglycerol ⇌ CMP + Diisohexadecanoylphosphatidylglycerophosphate in the cytoplasm. isohexadecanoyl-CDPdiacylglycerol:sn-glycerol-3-phosphate 3-phosphatidyltransferase (EC 2.7.8.5), encoded by peg2342.